iEcE24377_1341 (pascalaldo/bigg_models_data): Exchange and demand reactions
Organism: an organism or community that the file does not name
219 reactions.

Boundary reactions, cytosol, leaves the system: p-Cresol; Aminoacetaldehyde; (2R,4S)-2-methyl-2,3,3,4-tetrahydroxytetrahydrofuran; Oxamate.

Boundary reactions, extracellular space, leaves the system: (R)-Propane-1,2-diol; (S)-Propane-1,2-diol; 1,4-alpha-D-glucan; 2',3'-Cyclic AMP; 2',3'-Cyclic CMP; 2',3'-Cyclic GMP; 2',3'-Cyclic UMP; 2,3-diaminopropionate; meso-2,6-Diaminoheptanedioate; 3,4-Dihydroxyphenylacetaldehyde; 3'-AMP; 3'-cmp; 3'-GMP; 3-hydroxycinnamic acid; 3-Hydroxypropanoate; 3-(3-hydroxy-phenyl)propionate; 3'-UMP; 5-Dehydro-D-gluconate; 5-Methylthio-D-ribose; L-alanine-D-glutamate; L-alanine-D-glutamate-meso-2,6-diaminoheptanedioate; L-alanine-D-glutamate-meso-2,6-diaminoheptanedioate-D-alanine; L-alanine-L-glutamate; N-Acetyl-D-galactosamine 1-phosphate; N-Acetyl-D-glucosamine 1-phosphate; N-Acetylmuramate; 4-Amino-4-deoxy-L-arabinose modified core oligosaccharide lipid A; O-Acetyl-L-serine; silver; Agmatine; beta-Alanine; D-Alanine; L-Alanine; D-Allose; N-Acetyl-D-glucosamine(anhydrous)N-Acetylmuramic acid; L-Arabinose; aerobactin minus Fe3; Aerobactin; L-Arginine; L-Ascorbate; L-Asparagine; L-Aspartate; Chloramphenicol; core oligosaccharide lipid A; core oligosaccharide lipid A diphosphate; coprogen; coprogen unloaded (no Fe(III)); D-Carnitine; Cu+; Hydrogen cyanide; D-Cysteine; L-Cysteine; Deoxyadenosine; dAMP; Decanoate (n-C10:0); dCMP; dGMP; Dihydroxyacetone; dIMP; doxorubicin; dUMP; (enterobacterial common antigen)x4 core oligosaccharide lipid A; phosphoethanolamine KDO(2)-lipid (A); Enterochelin; D-Fructose 6-phosphate; Fe(III)dicitrate; ferric 2,3-dihydroxybenzoylserine; Fe(III)hydroxamate; Fe(III)hydoxamate, unloaded; Ferrichrome minus Fe(III); Fe-enterobactin; ferroxamine; ferroxamine minus Fe(3); fructoselysine; L-Fucose; fusidic acid; D-Glucose 1-phosphate; sn-Glycero-3-phosphocholine; sn-Glycero-3-phosphoethanolamine; Glycerophosphoglycerol; sn-Glycero-3-phospho-1-inositol; Glycerophosphoserine; beta D-Galactose; alpha-D-Galactose 1-phosphate; D-Galactarate; D-Galactonate; L-Galactonate; D-Glucosamine 6-phosphate; GDP; D-Glucuronate 1-phosphate; L-Glutamine; L-Glutamate; D-Glyceraldehyde; (R)-Glycerate; Glycerol 2-phosphate; GMP; hepta-acylated core oligosaccharide lipid A (E. coli); hepta-acylated KDO(2)-lipid (A); Hexadecenoate (n-C16:1); L-Histidine; L-Homoserine; Hexanoate (n-C6:0); L-Idonate; L-Isoleucine; IMP; KDO(2)-lipid IV(A); D-Lactate; L-Lactate; L-Leucine; KDO(2)-lipid (A); cold adapted KDO(2)-lipid (A); Lipoate; L-Lysine; L-Lyxose; D-Malate; L-Malate; Maltopentaose; Maltotetraose; 2(alpha-D-Mannosyl)-D-glycerate; D-Methionine; L-Methionine; L-methionine-R-sulfoxide; L-Methionine Sulfoxide; minocycline; myo-Inositol hexakisphosphate; S-Methyl-L-methionine; novobiocin; (O16 antigen)x4 core oligosaccharide lipid A; Superoxide anion; octanoate (n-C8:0); Phenylacetaldehyde; L-Phenylalanine; (R)-Pantothenate; L-Proline; L-Prolinylglycine; psicoselysine; O-Phospho-L-serine; Quinate; alpha-D-Ribose 5-phosphate; rifampin; D-Ribose; D-Sorbitol; D-Serine; L-Serine; sulfur dioxide; D-tartrate; L-tartrate; Thiocyanate; L-Threonine; L-Threonine O-3-phosphate.

Boundary reactions, extracellular space, leaves the system: L-Tryptophan; tetradecenoate (n-C14:1); tetracycline; L-Tyrosine; Phosphotyrosine; UDP-N-acetyl-D-glucosamine; UDP-N-acetyl-D-galactosamine; UDPglucose; UDPgalactose; UDP-D-glucuronate; UMP; L-Valine; Xanthosine 5'-phosphate; D-Xylose; L-Xylulose; tricarballylate; Ferrioxamine-B; Trithionate; 4-Hydroxy-L-threonine; Ferrioxamine-E-fe; Ferrioxamine-E; Phosphoenolpyruvate; 2-3-dihydroxybenzoylserine trimer; Salmochelin-S4; D-Tagatose; Salmochelin-S2-Fe-III; L-Cystine; 2-3-dihydroxybenzoylserine trimer-Fe-III; Ferrioxamine-B-fe; Salmochelin-S4-Fe-III; D-Glycerate-2-phosphate; Formamide; Membrane LPS mixture; Salmochelin-SX; 2-Aminoethylphosphonate; Isocitrate; O-antigen-x20-core-oligosaccharide-lipid-A; Salmochelin-S2; N-Ribosylnicotinamide; Aminoimidazole-riboside; 1-deoxy-D-xylulose; 3-Phospho-D-glycerate; Undecaprenyl diphosphate galactose-rhamnose-mannose-abequose; Ferrioxamine-G-fe; Undecaprenyl diphosphate galactose-rhamnose-mannose-abequose-acetyl; L-gulonate; residual-atoms-of-reaction-DMBZIDSYN; Ferrioxamine-G; Ribitol; D-Arabitol; Iron; KO-KDO-LIPID A; 3 Hydroxyphenylacetic acid; 3 Nitrotyramine; 6 Aminopenicillanic acid; 4 Hydroxyphenylacetic acid; Penicillin G; O6 antigen x4 core oligosaccharide lipid A; D-Arabinose; 4-Hydroxyphenylacetate.

Boundary reactions, extracellular space, both ways: D-Glucose; selenite; tungstate.

Boundary reactions, extracellular space, closed by default: Chitobiose.

Boundary reactions, periplasm, leaves the system: 2 3 2'3' Tetrakis beta hydroxymyristoyl D glucosaminyl 1 6 beta D glucosamine 1 4' bisphosphate.